Pathway: Cationic antimicrobial peptide (CAMP) resistance - Pantoea sp. X85
KEGG pathway pane01503
Organism: Pantoea sp. X85 (Prokaryotes > Bacteria > Enterobacteria > Pantoea)
The steps and any description are KEGG's general ones. This genome's genes are matched to them by orthology.
Only part of this genome's gene assignments is listed here.
Class: Human Diseases > Drug resistance: antimicrobial

## Interactions and regulation (reference wiring, genes placed by orthology)
* Key: -> activation, -| inhibition, => induced expression, =| repressed expression, --- binding, -+- dissociation, ..> indirect effect, -/- lost interaction, ... state change.
* C18G peptide -> phoQ
* phoQ -> phoP
* phoP => pagP; arnB; arnC; arnD; arnT; arnE
* pmrA => arnB; arnC; arnD; arnT; arnE; eptA
* sapA --- sapB
* sapD --- sapB
* sapF --- sapC
* P6287_09260 [acrA] --- P6287_15530 [acrB]
* the complex of P6287_09260 [acrA] + P6287_15530 [acrB] --- tolC
* lpxA -> KDO2-lipid A
* P6287_01890 [marA] => P6287_09260 [acrA]; P6287_15530 [acrB]; tolC

## Genes
* lpxA (P6287_03975): UDP-N-acetylglucosamine acyltransferase [K00677; EC 2.3.1.129]
* amiA (P6287_14015): N-acetylmuramoyl-L-alanine amidase [K01448; EC 3.5.1.28]
* amiC (P6287_15410): N-acetylmuramoyl-L-alanine amidase [K01448; EC 3.5.1.28]
* amiB (P6287_17160): N-acetylmuramoyl-L-alanine amidase [K01448; EC 3.5.1.28]
* P6287_09260: efflux RND transporter periplasmic adaptor subunit [K03585]
* dsbA (P6287_19460): protein dithiol oxidoreductase (disulfide-forming) [K03673; EC 1.8.4.15]
* eptA (P6287_08665): lipid A ethanolaminephosphotransferase [K03760; EC 2.7.8.43]
* eptA (P6287_20895): lipid A ethanolaminephosphotransferase [K03760; EC 2.7.8.43]
* ppiA (P6287_17805): peptidyl-prolyl cis-trans isomerase A (cyclophilin A) [K03767; EC 5.2.1.8]
* degP (P6287_03880): serine protease Do [K04771; EC 3.4.21.107]
* arnT (P6287_21370): 4-amino-4-deoxy-L-arabinose transferase [K07264; EC 2.4.2.43]
* phoQ (P6287_07775): two-component system, OmpR family, sensor histidine kinase PhoQ [K07637; EC 2.7.13.3]
* cpxA (P6287_18915): two-component system, OmpR family, sensor histidine kinase CpxA [K07640; EC 2.7.13.3]
* phoP (P6287_07780): two-component system, OmpR family, response regulator PhoP [K07660]
* pmrA (P6287_02475): two-component system, OmpR family, response regulator BasR [K07771]
* arnB (P6287_21350): UDP-4-amino-4-deoxy-L-arabinose-oxoglutarate aminotransferase [K07806; EC 2.6.1.87]
* arnC (P6287_21355): undecaprenyl-phosphate 4-deoxy-4-formamido-L-arabinose transferase [K10012; EC 2.4.2.53]
* tolC (P6287_16570): outer membrane protein [K12340]
* arnE (P6287_21375): undecaprenyl phosphate-alpha-L-ara4N flippase subunit ArnE [K12962]
* pagP (P6287_05515): lipid IVA palmitoyltransferase [K12973; EC 2.3.1.251]
* pagP (P6287_20190): lipid IVA palmitoyltransferase [K12973; EC 2.3.1.251]
* eptB (P6287_00555): KDO II ethanolaminephosphotransferase [K12975; EC 2.7.8.42]
* eptB (P6287_20465): KDO II ethanolaminephosphotransferase [K12975; EC 2.7.8.42]
* arnD (P6287_21365): undecaprenyl phosphate-alpha-L-ara4FN deformylase [K13014; EC 3.5.1.-]
* P6287_01890: helix-turn-helix domain-containing protein [K13632]
* P6287_15530: efflux RND transporter permease subunit [K18138]
* sapA (P6287_10135): cationic peptide transport system substrate-binding protein [K19226]
* sapB (P6287_10140): cationic peptide transport system permease protein [K19227]
* sapC (P6287_10145): cationic peptide transport system permease protein [K19228]
* sapD (P6287_10150): cationic peptide transport system ATP-binding protein [K19229]
* sapF (P6287_10155): cationic peptide transport system ATP-binding protein [K19230]
* P6287_08570: L,D-transpeptidase family protein [K19236]
